Organism: Homo sapiens
Category: Metabolite Pathway / Metabolic

Summary:
A triglyceride (TG, triacylglycerol, TAG, or triacylglyceride) is an ester derived from glycerol and three fatty acids. Triglycerides are the main constituents of body fat in humans and other animals, as well as vegetable fat. They are also present in the blood to enable the bidirectional transference of adipose fat and blood glucose from the liver, and are a major component of human skin oils. (Wikipedia) De novo biosynthesis of triglycerides is also known as the phosphatidic acid pathway, and it is mainly associated with the liver and adipose tissue. All membrane-localized enzymes are coloured dark green in the image. First, dihydroxyacetone phosphate (or glycerone phosphate) from glycolysis is used by the cytosolic enzyme glycerol-3-phosphate dehydrogenase [NAD(+)] to synthesize sn-glycerol 3-phosphate. Second, the mitochondrial outer membrane enzyme glycerol-3-phosphate acyltransferase esterifies an acyl-group to the sn-1 position of sn-glycerol 3-phosphate to form 1-acyl-sn-glycerol 3-phosphate (lysophosphatidic acid or LPA). The next three steps are localized to the endoplasmic reticulum membrane. The enzyme 1-acyl-sn-glycerol-3-phosphate acyltransferase converts LPA into phosphatidic acid (1,2-diacyl-sn-glycerol 3-phosphate) by esterifying an acyl-group to the sn-2 position of the glycerol backbone. Next, magnesium-dependent phosphatidate phosphatase catalyzes the conversion of phosphatidic acid into diacylglycerol. Last, the enzyme diacylglycerol O-acyltransferase synthesizes triacylglycerol from diacylglycerol and a fatty acyl-CoA.

Proteins:
1-acyl-sn-glycerol-3-phosphate acyltransferase alpha (AGPAT1, Q99943); Diacylglycerol O-acyltransferase 1 (DGAT1, O75907); Glycerol-3-phosphate acyltransferase 1, mitochondrial (GPAM, Q9HCL2); Glycerol-3-phosphate dehydrogenase [NAD(+)], cytoplasmic (GPD1, P21695); Phosphatidate phosphatase LPIN1 (LPIN1, Q14693)

Metabolites:
Arachidonyl-CoA; Coenzyme A; DG(18:1(9Z)/20:4(5Z,8Z,11Z,14Z)/0:0); Dihydroxyacetone phosphate; Eicosadienoyl-CoA; Glycerol 3-phosphate; Hydrogen Ion; LPA(18:1(9Z)/0:0); NAD; NADH; Oleoyl-CoA; PA(18:1(9Z)/20:4(5Z,8Z,11Z,14Z)); Phosphate; TG(18:1(9Z)/20:4(5Z,8Z,11Z,14Z)/20:2(11Z,14Z)); Water

Reactions and transport:
1. NADH + Dihydroxyacetone phosphate + Hydrogen Ion => NAD + Glycerol 3-phosphate; catalysed by Glycerol-3-phosphate dehydrogenase [NAD(+)], cytoplasmic (GPD1)
2. Oleoyl-CoA + Glycerol 3-phosphate => Coenzyme A + LPA(18:1(9Z)/0:0); catalysed by Glycerol-3-phosphate acyltransferase 1, mitochondrial (GPAM)
3. LPA(18:1(9Z)/0:0) + Arachidonyl-CoA => Coenzyme A + PA(18:1(9Z)/20:4(5Z,8Z,11Z,14Z)); catalysed by 1-acyl-sn-glycerol-3-phosphate acyltransferase alpha (AGPAT1)
4. PA(18:1(9Z)/20:4(5Z,8Z,11Z,14Z)) + Water => DG(18:1(9Z)/20:4(5Z,8Z,11Z,14Z)/0:0) + Phosphate; catalysed by Phosphatidate phosphatase LPIN1 (LPIN1)
5. DG(18:1(9Z)/20:4(5Z,8Z,11Z,14Z)/0:0) + Eicosadienoyl-CoA => Coenzyme A + TG(18:1(9Z)/20:4(5Z,8Z,11Z,14Z)/20:2(11Z,14Z)); catalysed by Diacylglycerol O-acyltransferase 1 (DGAT1)

Linked pathways:
Glycolysis via Dihydroxyacetone phosphate

References:
PMID 18238778, PMID 21873652, PMID 16214399, PMID 8944226, PMID 24549054, PMID 7772607, PMID 14702039, PMID 17974005

Pathway: De Novo Triacylglycerol Biosynthesis TG(18:1(9Z)/20:4(5Z,8Z,11Z,14Z)/20:2(11Z,14Z)) (SMP0033198, PW034100)